One subsystem of RA8 (SystemsBioinformatics/pub-data), a genome-scale metabolic model of Pseudomonas putida KT2440: 3 reactions and 7 genes.

reaction | equation | compartment | EC | gene rule | PMID
cytochrome c oxidase | 4 A-REDUCED-TORY-PROTEIN + oxygen + 4 H+ -> 4 Cytochromes-C-Oxidized + 2 H2O | system | 1.9.3.1 | PP_0103 or PP_0104 or PP_0106 | -
succinate dehydrogenase;succinate:quinone oxidoreductase;succinate-ubiquinone reductase;succinate dehydrogenase (ubiquinone) | succinate + UQ -> fumarate + UQH2 | system | 1.3.5.1 | PP_4190 or PP_4191 or PP_4193 | -
NADH:ubiquinone oxidoreductase;NADH:ubiquinone oxidoreductase (internal);NADH:ubiquinone oxidoreductase 1 (external);NADH:ubiquinone oxidoreductase 2 (external) | NADH + H+ + UQ -> NAD+ + UQH2 | system | 1.6.5.9 | PP_0626 | -

Genes: PP_0103, PP_0104, PP_0106, PP_4190, PP_4191, PP_4193, PP_0626

Subsystem: aerobic respiration II (cytochrome c) (yeast)